Transport, Inner Membrane in an organism or community that the file does not name
Subsystem of E. coli iJR904 (bioasp/meneco-pp), a genome-scale metabolic model of an organism or community that the file does not name. It holds 190 reactions.
The model file names no subsystems; reactions are grouped by the subsystem or pathway that their identifiers have in BiGG, VMH, KEGG or MetaCyc, so a group may be only a fragment of its pathway.

1. 1,2 diacylglycerol transport via flipping (periplasm to cytoplasm, n-C12:0) (12DGR120tipp)
   1,2-Diacyl-sn-glycerol (didodecanoyl, n-C12:0) [periplasm] → 1,2-Diacyl-sn-glycerol (didodecanoyl, n-C12:0) [cytosol]

2. 1,2 diacylglycerol transport via flipping (periplasm to cytoplasm, n-C14:0) (12DGR140tipp)
   1,2-Diacyl-sn-glycerol (ditetradecanoyl, n-C14:0) [periplasm] → 1,2-Diacyl-sn-glycerol (ditetradecanoyl, n-C14:0) [cytosol]

3. 1,2 diacylglycerol transport via flipping (periplasm to cytoplasm, n-C16:0) (12DGR160tipp)
   1,2-Diacyl-sn-glycerol (dihexadecanoyl, n-C16:0) [periplasm] → 1,2-Diacyl-sn-glycerol (dihexadecanoyl, n-C16:0) [cytosol]

4. (S)-Propane-1,2-diol facilitated transport (periplasm) (12PPDStpp)
   (S)-Propane-1,2-diol [periplasm] ⇌ (S)-Propane-1,2-diol [cytosol]

5. 1,4-alpha-D-glucan transport via ABC system (periplasm) (14GLUCANabcpp)
   ATP C10H12N5O13P3 [cytosol] + H2O [cytosol] + 1,4-alpha-D-glucan [periplasm] → ADP C10H12N5O10P2 [cytosol] + H+ [cytosol] + Phosphate [cytosol] + 1,4-alpha-D-glucan [cytosol]

6. 2-Acyl-sn-glycero-3-phosphatidate (n-C16:1) transporter via facilitated diffusion (periplasm) (2AGPA161tipp)
   2-hexadec-9-enoyl-sn-glycerol 3-phosphate [periplasm] → 2-hexadec-9-enoyl-sn-glycerol 3-phosphate [cytosol]

7. 2-Acyl-sn-glycero-3-phosphatidate (n-C18:1) transporter via facilitated diffusion (periplasm) (2AGPA181tipp)
   2-octadec-11-enoyl-sn-glycerol 3-phosphate [periplasm] → 2-octadec-11-enoyl-sn-glycerol 3-phosphate [cytosol]

8. 2-Acyl-sn-glycero-3-phosphoethanolamine (n-C12:0) transporter via facilitated diffusion (periplasm) (2AGPE120tipp)
   2-Acyl-sn-glycero-3-phosphoethanolamine (n-C12:0) [periplasm] → 2-Acyl-sn-glycero-3-phosphoethanolamine (n-C12:0) [cytosol]

9. 2-Acyl-sn-glycero-3-phosphoethanolamine (n-C14:0) transporter via facilitated diffusion (periplasm) (2AGPE140tipp)
   2-Acyl-sn-glycero-3-phosphoethanolamine (n-C14:0) [periplasm] → 2-Acyl-sn-glycero-3-phosphoethanolamine (n-C14:0) [cytosol]

10. 2-Acyl-sn-glycero-3-phosphoethanolamine (n-C14:1) transporter via facilitated diffusion (periplasm) (2AGPE141tipp)
   2-Acyl-sn-glycero-3-phosphoethanolamine (n-C14:1) [periplasm] → 2-Acyl-sn-glycero-3-phosphoethanolamine (n-C14:1) [cytosol]

11. 2-Acyl-sn-glycero-3-phosphoethanolamine (n-C18:1) transporter via facilitated diffusion (periplasm) (2AGPE181tipp)
   2-Acyl-sn-glycero-3-phosphoethanolamine (n-C18:1) [periplasm] → 2-Acyl-sn-glycero-3-phosphoethanolamine (n-C18:1) [cytosol]

12. 2-Acyl-sn-glycero-3-phosphoglycerol (n-C12:0) transporter via facilitated diffusion (periplasm) (2AGPG120tipp)
   2-Acyl-sn-glycero-3-phosphoglycerol (n-C12:0) [periplasm] → 2-Acyl-sn-glycero-3-phosphoglycerol (n-C12:0) [cytosol]

13. 2-Acyl-sn-glycero-3-phosphoglycerol (n-C14:0) transporter via facilitated diffusion (periplasm) (2AGPG140tipp)
   2-Acyl-sn-glycero-3-phosphoglycerol (n-C14:0) [periplasm] → 2-Acyl-sn-glycero-3-phosphoglycerol (n-C14:0) [cytosol]

14. 2-Acyl-sn-glycero-3-phosphoglycerol (n-C16:0) transporter via facilitated diffusion (periplasm) (2AGPG160tipp)
   2-Acyl-sn-glycero-3-phosphoglycerol (n-C16:0) [periplasm] → 2-Acyl-sn-glycero-3-phosphoglycerol (n-C16:0) [cytosol]

15. 2-Acyl-sn-glycero-3-phosphoglycerol (n-C16:1) transporter via facilitated diffusion (periplasm) (2AGPG161tipp)
   2-Acyl-sn-glycero-3-phosphoglycerol (n-C16:1) [periplasm] → 2-Acyl-sn-glycero-3-phosphoglycerol (n-C16:1) [cytosol]

16. 3-hydroxypropionate transport via proton symport (periplasm) (3HPPtpp)
   3-Hydroxypropanoate [cytosol] + H+ [cytosol] → 3-Hydroxypropanoate [periplasm] + H+ [periplasm]

17. 5-Dehydro-D-gluconate transport via proton symport, reversible (periplasm) (5DGLCNt2rpp)
   5-Dehydro-D-gluconate [periplasm] + H+ [periplasm] ⇌ 5-Dehydro-D-gluconate [cytosol] + H+ [cytosol]

18. O-Acetyl-L-serine export via facilitated transport (ACSERtpp)
   O-Acetyl-L-serine [cytosol] → O-Acetyl-L-serine [periplasm]

19. Adenine transport via proton symport (reversible) (periplasm) (ADEt2rpp)
   Adenine [periplasm] + H+ [periplasm] ⇌ H+ [cytosol] + Adenine [cytosol]

20. Adenosine transport in via proton symport (periplasm) (ADNt2pp)
   Adenosine [periplasm] + H+ [periplasm] → H+ [cytosol] + Adenosine [cytosol]

21. Adenosylcobalamin transport via ABC system (periplasm) (ADOCBLabcpp)
   ATP C10H12N5O13P3 [cytosol] + H2O [cytosol] + Adenosylcobalamin [periplasm] → ADP C10H12N5O10P2 [cytosol] + H+ [cytosol] + Adenosylcobalamin [cytosol] + Phosphate [cytosol]

22. 2-oxoglutarate reversible transport via symport (periplasm) (AKGt2rpp)
   2-Oxoglutarate [periplasm] + H+ [periplasm] ⇌ H+ [cytosol] + 2-Oxoglutarate [cytosol]

23. D-alanyl-D-alanine (DalaDala) transport via ABC system (periplasm) (ALAALAabcpp)
   ATP C10H12N5O13P3 [cytosol] + H2O [cytosol] + D-Alanyl-D-alanine [periplasm] → ADP C10H12N5O10P2 [cytosol] + H+ [cytosol] + D-Alanyl-D-alanine [cytosol] + Phosphate [cytosol]

24. L-alanine transport in via proton symport (periplasm) (ALAt2pp)
   ala-L [periplasm] + H+ [periplasm] → H+ [cytosol] + ala-L [cytosol]

25. L-alanine transport in via sodium symport (periplasm) (ALAt4pp)
   ala-L [periplasm] + Sodium [periplasm] → ala-L [cytosol] + Sodium [cytosol]

26. D-allose transport via ABC system (periplasm) (ALLabcpp)
   ATP C10H12N5O13P3 [cytosol] + H2O [cytosol] + all-D [periplasm] → ADP C10H12N5O10P2 [cytosol] + H+ [cytosol] + all-D [cytosol] + Phosphate [cytosol]

27. Aerobactin transport via ABC system (periplasm) (ARBTNabcpp)
   ATP C10H12N5O13P3 [cytosol] + H2O [cytosol] + arbtn-fe3 [periplasm] → ADP C10H12N5O10P2 [cytosol] + H+ [cytosol] + arbtn-fe3 [cytosol] + Phosphate [cytosol]

28. Arginine/agmatine antiport (periplasm) (ARGAGMt7pp)
   Agmatine [cytosol] + arg-L [periplasm] ⇌ Agmatine [periplasm] + arg-L [cytosol]

29. L-asparagine transport via ABC system (periplasm) (ASNabcpp)
   ATP C10H12N5O13P3 [cytosol] + H2O [cytosol] + asn-L [periplasm] → ADP C10H12N5O10P2 [cytosol] + H+ [cytosol] + Phosphate [cytosol] + asn-L [cytosol]

30. L-asparagine reversible transport via proton symport (periplasm) (ASNt2rpp)
   asn-L [periplasm] + H+ [periplasm] ⇌ H+ [cytosol] + asn-L [cytosol]

31. Arsenite efflux via ATP hydrolysis (periplasm) (ASO3t8pp), EC 3.6.3.16
   Arsenite [cytosol] + ATP C10H12N5O13P3 [cytosol] + H2O [cytosol] → ADP C10H12N5O10P2 [cytosol] + H+ [cytosol] + Arsenite [periplasm] + Phosphate [cytosol]

32. Aspartate transport via proton symport (2 H) (periplasm) (ASPt2_2pp)
   asp-L [periplasm] + 2 H+ [periplasm] → 2 H+ [cytosol] + asp-L [cytosol]

33. Beta-alanine transport in via proton symport (periplasm) (BALAt2pp)
   ala-B [periplasm] + H+ [periplasm] → H+ [cytosol] + ala-B [cytosol]

34. Butyrate transport via proton symport, reversible (periplasm) (BUTt2rpp)
   Butyrate (n-C4:0) [periplasm] + H+ [periplasm] ⇌ Butyrate (n-C4:0) [cytosol] + H+ [cytosol]

35. Cobinamide transport via ABC system (uptake, periplasm) (CBIuabcpp), EC 3.6.3.33
   ATP C10H12N5O13P3 [cytosol] + H2O [cytosol] + Cobinamide [periplasm] → ADP C10H12N5O10P2 [cytosol] + H+ [cytosol] + Cobinamide [cytosol] + Phosphate [cytosol]

36. Cob(1)alamin transport via ABC system (periplasm) (CBL1abcpp), EC 3.6.3.33
   ATP C10H12N5O13P3 [cytosol] + H2O [cytosol] + Cob(I)alamin [periplasm] → ADP C10H12N5O10P2 [cytosol] + H+ [cytosol] + Cob(I)alamin [cytosol] + Phosphate [cytosol]

37. L-Cysteinylglycine (Cys-Gly) transport via ABC system (periplasm) (CGLYabcpp)
   ATP C10H12N5O13P3 [cytosol] + H2O [cytosol] + Cys Gly C5H10N2O3S [periplasm] → ADP C10H12N5O10P2 [cytosol] + H+ [cytosol] + Cys Gly C5H10N2O3S [cytosol] + Phosphate [cytosol]

38. Choline transport via ABC system (periplasm) (CHLabcpp)
   ATP C10H12N5O13P3 [cytosol] + H2O [cytosol] + Choline C5H14NO [periplasm] → Choline C5H14NO [cytosol] + ADP C10H12N5O10P2 [cytosol] + H+ [cytosol] + Phosphate [cytosol]

39. Choline transport via proton symport (periplasm) (CHLt2pp)
   Choline C5H14NO [periplasm] + H+ [periplasm] → Choline C5H14NO [cytosol] + H+ [cytosol]

40. Chitobiose transport via PEP:Pyr PTS (periplasm) (CHTBSptspp)
   Phosphoenolpyruvate [cytosol] + N,N'-diacetylchitobiose [periplasm] → Pyruvate [cytosol] + Diacetylchitobiose-6-phosphate [cytosol]

41. Pyruvate reversible transport via proton symport (periplasm) (PYRt2rpp)
   H+ [periplasm] + Pyruvate [periplasm] ⇌ Pyruvate [cytosol] + H+ [cytosol]

42. Coprogen transport via ABC system (periplasm) (CPGNabcpp)
   ATP C10H12N5O13P3 [cytosol] + H2O [cytosol] + Coprogen [periplasm] → ADP C10H12N5O10P2 [cytosol] + H+ [cytosol] + Phosphate [cytosol] + Coprogen [cytosol]

43. Cytosine transport in via proton symport (periplasm) (CSNt2pp)
   Cytosine [periplasm] + H+ [periplasm] → H+ [cytosol] + Cytosine [cytosol]

44. Crotonobetaine transport via ABC system (periplasm) (CTBTabcpp)
   ATP C10H12N5O13P3 [cytosol] + H2O [cytosol] + Crotonobetaine [periplasm] → ADP C10H12N5O10P2 [cytosol] + H+ [cytosol] + Crotonobetaine [cytosol] + Phosphate [cytosol]

45. Cronobetaine outward transport (H+ antiport) (CTBTt2rpp)
   Crotonobetaine [periplasm] + H+ [periplasm] ⇌ H+ [cytosol] + Crotonobetaine [cytosol]

46. Cyanate transport via proton symport (periplasm) (CYNTt2pp)
   Cyanate [periplasm] + H+ [periplasm] → H+ [cytosol] + Cyanate [cytosol]

47. D-cysteine uptake via ABC system (periplasm) (CYSDabcpp)
   ATP C10H12N5O13P3 [cytosol] + H2O [cytosol] + cys-D [periplasm] → cys-D [cytosol] + ADP C10H12N5O10P2 [cytosol] + H+ [cytosol] + Phosphate [cytosol]

48. Cytidine transport in via proton symport (periplasm) (CYTDt2pp)
   Cytidine [periplasm] + H+ [periplasm] → H+ [cytosol] + Cytidine [cytosol]

49. Deoxyadenosine transport in via proton symport (periplasm) (DADNt2pp)
   dad-2 [periplasm] + H+ [periplasm] → H+ [cytosol] + dad-2 [cytosol]

50. D-alanine transport in via proton symport (periplasm) (DALAt2pp)
   ala-D [periplasm] + H+ [periplasm] → H+ [cytosol] + ala-D [cytosol]

51. M-diaminopimelic acid ABC transport (periplasm) (DAPabcpp)
   ATP C10H12N5O13P3 [cytosol] + H2O [cytosol] + Meso-2,6-Diaminoheptanedioate [periplasm] → ADP C10H12N5O10P2 [cytosol] + H+ [cytosol] + Phosphate [cytosol] + Meso-2,6-Diaminoheptanedioate [cytosol]

52. Deoxycytidine transport in via proton symport (periplasm) (DCYTt2pp)
   Deoxycytidine [periplasm] + H+ [periplasm] → H+ [cytosol] + Deoxycytidine [cytosol]

53. 2-dehydro-3-deoxy-D-gluconate transport via proton symport, reversible (periplasm) (DDGLCNt2rpp)
   2-Dehydro-3-deoxy-D-gluconate [periplasm] + H+ [periplasm] ⇌ H+ [cytosol] + 2-Dehydro-3-deoxy-D-gluconate [cytosol]

54. Deoxyguanosine transport in via proton symport (periplasm) (DGSNt2pp)
   Deoxyguanosine [periplasm] + H+ [periplasm] → H+ [cytosol] + Deoxyguanosine [cytosol]

55. Dihydroxyacetone transport via facilitated diffusion (periplasm) (DHAtpp)
   Dihydroxyacetone [periplasm] ⇌ Dihydroxyacetone [cytosol]

56. Deoxyuridine transport in via proton symport (periplasm) (DURIt2pp)
   Deoxyuridine [periplasm] + H+ [periplasm] → H+ [cytosol] + Deoxyuridine [cytosol]

57. Ethanolamine transport in via proton symport (ETHAt2pp)
   Ethanolamine [periplasm] + H+ [periplasm] → H+ [cytosol] + Ethanolamine [cytosol]

58. Ethanesulfonate transport via ABC system (periplasm) (ETHSO3abcpp)
   ATP C10H12N5O13P3 [cytosol] + H2O [cytosol] + Ethanesulfonate [periplasm] → ADP C10H12N5O10P2 [cytosol] + H+ [cytosol] + Ethanesulfonate [cytosol] + Phosphate [cytosol]

59. Fructose-6-phosphate transport via phosphate antiport (periplasm) (F6Pt6_2pp)
   2 Phosphate [cytosol] + D-Fructose 6-phosphate [periplasm] → 2 Phosphate [periplasm] + D-Fructose 6-phosphate [cytosol]

60. Fructoselysine transport via proton symport (periplasm) (FRULYSt2pp)
   Fructoselysine [periplasm] + H+ [periplasm] → H+ [cytosol] + Fructoselysine [cytosol]

61. Fructose transport via PEP:Pyr PTS (f6p generating) (periplasm) (FRUpts2pp)
   Phosphoenolpyruvate [cytosol] + D-Fructose [periplasm] → Pyruvate [cytosol] + D-Fructose 6-phosphate [cytosol]

62. D-fructose transport via PEP:Pyr PTS (periplasm) (FRUptspp)
   Phosphoenolpyruvate [cytosol] + D-Fructose [periplasm] → Pyruvate [cytosol] + D-Fructose 1-phosphate [cytosol]

63. Sn-glycerol-3-phosphocholine transport via ABC system (periplasm) (G3PCabcpp)
   ATP C10H12N5O13P3 [cytosol] + H2O [cytosol] + Sn-Glycero-3-phosphocholine [periplasm] → Sn-Glycero-3-phosphocholine [cytosol] + ADP C10H12N5O10P2 [cytosol] + H+ [cytosol] + Phosphate [cytosol]

64. Sn-glycerol-3-phosphoethanolamine transport via ABC system (periplasm) (G3PEabcpp)
   ATP C10H12N5O13P3 [cytosol] + H2O [cytosol] + Sn-Glycero-3-phosphoethanolamine [periplasm] → Sn-Glycero-3-phosphoethanolamine [cytosol] + ADP C10H12N5O10P2 [cytosol] + H+ [cytosol] + Phosphate [cytosol]

65. Sn-glycerol-3-phosphoglycerol transport via ABC system (periplasm) (G3PGabcpp)
   ATP C10H12N5O13P3 [cytosol] + H2O [cytosol] + Glycerophosphoglycerol [periplasm] → ADP C10H12N5O10P2 [cytosol] + H+ [cytosol] + Glycerophosphoglycerol [cytosol] + Phosphate [cytosol]

66. Sn-glycerol-3-phosphoethanolamine transport via ABC system (periplasm) (G3PIabcpp)
   ATP C10H12N5O13P3 [cytosol] + H2O [cytosol] + Sn-Glycero-3-phospho-1-inositol [periplasm] → Sn-Glycero-3-phospho-1-inositol [cytosol] + ADP C10H12N5O10P2 [cytosol] + H+ [cytosol] + Phosphate [cytosol]

67. Glucose-6-phosphate transport via phosphate antiport (periplasm) (G6Pt6_2pp)
   2 Phosphate [cytosol] + D-Glucose 6-phosphate [periplasm] → D-Glucose 6-phosphate [cytosol] + 2 Phosphate [periplasm]

68. D-galactonate transport via proton symport (periplasm) (GALCTNt2pp)
   galctn-D [periplasm] + H+ [periplasm] → galctn-D [cytosol] + H+ [cytosol]

69. D-galactarte transport via proton symport, reversible (periplasm) (GALCTt2rpp)
   galct-D [periplasm] + H+ [periplasm] ⇌ H+ [cytosol] + galct-D [cytosol]

70. Galactitol transport via PEP:Pyr PTS (periplasm) (GALTptspp)
   Phosphoenolpyruvate [cytosol] + Galactitol [periplasm] → Pyruvate [cytosol] + Galactitol 1-phosphate [cytosol]

71. D-galacturonate transport via proton symport, reversible (periplasm) (GALURt2rpp)
   D-Galacturonate [periplasm] + H+ [periplasm] ⇌ D-Galacturonate [cytosol] + H+ [cytosol]

72. D-galactose transport via ABC system (periplasm) (GALabcpp), EC 3.6.3.17
   ATP C10H12N5O13P3 [cytosol] + H2O [cytosol] + D-Galactose [periplasm] → ADP C10H12N5O10P2 [cytosol] + H+ [cytosol] + D-Galactose [cytosol] + Phosphate [cytosol]

73. D-glucosamine transport via PEP:Pyr PTS (periplasm) (GAMptspp)
   Phosphoenolpyruvate [cytosol] + D-Glucosamine [periplasm] → Pyruvate [cytosol] + D-Glucosamine 6-phosphate [cytosol]

74. D-gluconate transport via proton symport, reversible (periplasm) (GLCNt2rpp)
   D-Gluconate [periplasm] + H+ [periplasm] ⇌ H+ [cytosol] + D-Gluconate [cytosol]

75. D-glucuronate transport via proton symport, reversible (periplasm) (GLCURt2rpp)
   D-Glucuronate [periplasm] + H+ [periplasm] ⇌ H+ [cytosol] + D-Glucuronate [cytosol]

76. D-glucose transport via ABC system (periplasm) (GLCabcpp), EC 3.6.3.17
   ATP C10H12N5O13P3 [cytosol] + H2O [cytosol] + glc-D [periplasm] → ADP C10H12N5O10P2 [cytosol] + H+ [cytosol] + Phosphate [cytosol] + glc-D [cytosol]

77. D-glucose transport in via proton symport (periplasm) (GLCt2pp)
   glc-D [periplasm] + H+ [periplasm] → H+ [cytosol] + glc-D [cytosol]

78. L-glutamine transport via ABC system (periplasm) (GLNabcpp), EC 3.6.3.21
   ATP C10H12N5O13P3 [cytosol] + H2O [cytosol] + gln-L [periplasm] → ADP C10H12N5O10P2 [cytosol] + H+ [cytosol] + Phosphate [cytosol] + gln-L [cytosol]

79. 4-aminobutyrate/glutamate antiport (periplasm) (GLUABUTt7pp)
   4-Aminobutanoate [cytosol] + glu-L [periplasm] ⇌ glu-L [cytosol] + 4-Aminobutanoate [periplasm]

80. L-glutamate transport via proton symport, reversible (periplasm) (GLUt2rpp)
   glu-L [periplasm] + H+ [periplasm] ⇌ H+ [cytosol] + glu-L [cytosol]

81. L-glutamate transport via ABC system (periplasm) (GLUabcpp), EC 3.6.3.21
   ATP C10H12N5O13P3 [cytosol] + H2O [cytosol] + glu-L [periplasm] → ADP C10H12N5O10P2 [cytosol] + H+ [cytosol] + glu-L [cytosol] + Phosphate [cytosol]

82. Glyceraldehyde facilitated diffusion (periplasm) (GLYALDtpp)
   D-Glyceraldehyde [periplasm] ⇌ D-Glyceraldehyde [cytosol]

83. Glycine betaine transport via ABC system (periplasm) (GLYBabcpp)
   ATP C10H12N5O13P3 [cytosol] + H2O [cytosol] + Glycine betaine [periplasm] → ADP C10H12N5O10P2 [cytosol] + H+ [cytosol] + Glycine betaine [cytosol] + Phosphate [cytosol]

84. Sn-Glycerol 2-phosphate transport via ABC system (periplasm) (GLYC2Pabcpp)
   ATP C10H12N5O13P3 [cytosol] + H2O [cytosol] + Glycerol 2-phosphate [periplasm] → ADP C10H12N5O10P2 [cytosol] + H+ [cytosol] + Glycerol 2-phosphate [cytosol] + Phosphate [cytosol]

85. Glycerol-3-phosphate : phosphate antiporter (periplasm) (GLYC3Pt6pp)
   Phosphate [cytosol] + Glycerol 3-phosphate [periplasm] → Phosphate [periplasm] + Glycerol 3-phosphate [cytosol]

86. D-glycerate transport via proton symport, reversible (periplasm) (GLYCAt2rpp)
   (R)-Glycerate [periplasm] + H+ [periplasm] ⇌ H+ [cytosol] + (R)-Glycerate [cytosol]

87. Glycolate transport via proton symport, reversible (periplasm) (GLYCLTt2rpp)
   Glycolate C2H3O3 [periplasm] + H+ [periplasm] ⇌ H+ [cytosol] + Glycolate C2H3O3 [cytosol]

88. Guanosine transport in via proton symport (periplasm) (GSNt2pp)
   Guanosine [periplasm] + H+ [periplasm] → H+ [cytosol] + Guanosine [cytosol]

89. Reduced glutathione via ABC system (periplasm) (GTHRDabcpp)
   ATP C10H12N5O13P3 [cytosol] + H2O [cytosol] + Reduced glutathione [periplasm] → Reduced glutathione [cytosol] + ADP C10H12N5O10P2 [cytosol] + H+ [cytosol] + Phosphate [cytosol]

90. Guanine transport in via proton symport (periplasm) (GUAt2pp)
   Guanine [periplasm] + H+ [periplasm] → H+ [cytosol] + Guanine [cytosol]

91. Guanine transport via diffusion (periplasm) (GUAtpp)
   Guanine [periplasm] ⇌ Guanine [cytosol]

92. H2O transport via diffusion (periplasm) (H2Otpp)
   H2O [periplasm] ⇌ H2O [cytosol]

93. Hydrogen transport diffusion (periplasm) (H2tpp)
   Hydrogen [periplasm] ⇌ Hydrogen [cytosol]

94. Hexanoate transport via proton symport, reversible (periplasm) (HEXt2rpp)
   H+ [periplasm] + Hexanoate (n-C6:0) [periplasm] ⇌ Hexanoate (n-C6:0) [cytosol] + H+ [cytosol]

95. L-histidine reversible transport via proton symport (periplasm) (HISt2rpp)
   H+ [periplasm] + his-L [periplasm] ⇌ H+ [cytosol] + his-L [cytosol]

96. L-homoserineserine efflux via proton symport (HOMt2pp)
   hom-L [cytosol] + H+ [periplasm] → H+ [cytosol] + hom-L [periplasm]

97. 3-(3-hydroxyphenyl)propionate transport via proton symport, reversible (periplasm) (HPPPNt2rpp)
   3-(3-hydroxy-phenyl)propionate [periplasm] + H+ [periplasm] ⇌ H+ [cytosol] + 3-(3-hydroxy-phenyl)propionate [cytosol]

98. Hypoxanthine transport (periplasm) (HYXNtpp)
   Hypoxanthine [periplasm] ⇌ Hypoxanthine [cytosol]

99. L-idonate transport via proton symport, reversible (periplasm) (IDONt2rpp), EC 3.6.3
   H+ [periplasm] + idon-L [periplasm] ⇌ idon-L [cytosol] + H+ [cytosol]

100. Indole transport via proton symport, irreversible (periplasm) (INDOLEt2pp)
   H+ [cytosol] + Indole [cytosol] → Indole [periplasm] + H+ [periplasm]

101. Isethionate transport via ABC system (periplasm) (ISETACabcpp)
   ATP C10H12N5O13P3 [cytosol] + H2O [cytosol] + Isethionic acid [periplasm] → ADP C10H12N5O10P2 [cytosol] + H+ [cytosol] + Isethionic acid [cytosol] + Phosphate [cytosol]

102. KDO(2)-lipid IV A transport via ABC system (periplasm) (K2L4Aabcpp)
   ATP C10H12N5O13P3 [cytosol] + H2O [cytosol] + KDO(2)-lipid IV(A) [cytosol] → ADP C10H12N5O10P2 [cytosol] + H+ [cytosol] + Phosphate [cytosol] + KDO(2)-lipid IV(A) [periplasm]

103. L-alanyl-L-glutamate transport in via proton symport (periplasm) (LALALGLUtpp)
   L-alanine-L-glutamate [periplasm] + H+ [periplasm] → H+ [cytosol] + L-alanine-L-glutamate [cytosol]

104. L-leucine transport via ABC system (periplasm) (LEUabcpp)
   ATP C10H12N5O13P3 [cytosol] + H2O [cytosol] + leu-L [periplasm] → leu-L [cytosol] + ADP C10H12N5O10P2 [cytosol] + H+ [cytosol] + Phosphate [cytosol]

105. L-leucine reversible transport via proton symport (periplasm) (LEUt2rpp)
   H+ [periplasm] + leu-L [periplasm] ⇌ leu-L [cytosol] + H+ [cytosol]

106. Lipoate transport via proton symport (periplasm) (LIPOt2pp)
   H+ [periplasm] + Lipoate [periplasm] → H+ [cytosol] + Lipoate [cytosol]

107. D-Malate transport via proton symport (2 H) (periplasm) (MALDt2_2pp)
   2 H+ [periplasm] + mal-D [periplasm] → 2 H+ [cytosol] + mal-D [cytosol]

108. Maltohexaose transport via ABC system (periplasm) (MALTHXabcpp)
   ATP C10H12N5O13P3 [cytosol] + H2O [cytosol] + Maltohexaose [periplasm] → Maltohexaose [cytosol] + ADP C10H12N5O10P2 [cytosol] + H+ [cytosol] + Phosphate [cytosol]

109. Maltopentaose transport via ABC system (periplasm) (MALTPTabcpp)
   ATP C10H12N5O13P3 [cytosol] + H2O [cytosol] + Maltopentaose [periplasm] → ADP C10H12N5O10P2 [cytosol] + H+ [cytosol] + Phosphate [cytosol] + Maltopentaose [cytosol]

110. Maltose transport via ABC system (periplasm) (MALTabcpp), EC 3.6.3.19
   ATP C10H12N5O13P3 [cytosol] + H2O [cytosol] + Maltose C12H22O11 [periplasm] → ADP C10H12N5O10P2 [cytosol] + H+ [cytosol] + Phosphate [cytosol] + Maltose C12H22O11 [cytosol]

111. Methanol reversible transport via diffusion (periplasm) (MEOHtrpp)
   Methanol [periplasm] ⇌ Methanol [cytosol]

112. D-methionine transport via ABC system (periplasm) (METDabcpp)
   ATP C10H12N5O13P3 [cytosol] + H2O [cytosol] + met-D [periplasm] → ADP C10H12N5O10P2 [cytosol] + H+ [cytosol] + Phosphate [cytosol] + met-D [cytosol]

113. L-methionine S-oxide transport via ABC system (periplasm) (METSOX1abcpp)
   ATP C10H12N5O13P3 [cytosol] + H2O [cytosol] + metsox-S-L [periplasm] → ADP C10H12N5O10P2 [cytosol] + H+ [cytosol] + metsox-S-L [cytosol] + Phosphate [cytosol]

114. S-methylmethionine permease (periplasm) (MMETt2pp)
   H+ [periplasm] + S-Methyl-L-methionine [periplasm] → H+ [cytosol] + S-Methyl-L-methionine [cytosol]

115. Nicotinic acid uptake (periplasm) (NACtpp)
   Nicotinate [periplasm] → Nicotinate [cytosol]

116. NMN permease (periplasm) (NMNPtpp)
   NMN C11H14N2O8P [periplasm] → NMN C11H14N2O8P [cytosol]

117. NMN transport via NMN glycohydrolase (periplasm) (NMNt7pp), EC 3.2.2.14
   H2O [cytosol] + NMN C11H14N2O8P [periplasm] → H+ [cytosol] + Alpha-D-Ribose 5-phosphate [cytosol] + Nicotinamide [cytosol]

118. Phosphatidate transport via ABC system (n-C12:0, periplasm) (PA120abcpp)
   ATP C10H12N5O13P3 [cytosol] + H2O [cytosol] + 1,2-didodecanoyl-sn-glycerol 3-phosphate [cytosol] → ADP C10H12N5O10P2 [cytosol] + H+ [cytosol] + 1,2-didodecanoyl-sn-glycerol 3-phosphate [periplasm] + Phosphate [cytosol]

119. Phosphatidate transport via ABC system (n-C14:0, periplasm) (PA140abcpp)
   ATP C10H12N5O13P3 [cytosol] + H2O [cytosol] + 1,2-ditetradecanoyl-sn-glycerol 3-phosphate [cytosol] → 1,2-ditetradecanoyl-sn-glycerol 3-phosphate [periplasm] + ADP C10H12N5O10P2 [cytosol] + H+ [cytosol] + Phosphate [cytosol]

120. Phosphatidate transport via ABC system (n-C16:0, periplasm) (PA160abcpp)
   ATP C10H12N5O13P3 [cytosol] + H2O [cytosol] + 1,2-dihexadecanoyl-sn-glycerol 3-phosphate [cytosol] → ADP C10H12N5O10P2 [cytosol] + H+ [cytosol] + Phosphate [cytosol] + 1,2-dihexadecanoyl-sn-glycerol 3-phosphate [periplasm]

121. Phosphatidate transport via ABC system (n-C16:1, periplasm) (PA161abcpp)
   ATP C10H12N5O13P3 [cytosol] + H2O [cytosol] + 1,2-dihexadec-9-enoyl-sn-glycerol 3-phosphate [cytosol] → ADP C10H12N5O10P2 [cytosol] + 1,2-dihexadec-9-enoyl-sn-glycerol 3-phosphate [periplasm] + H+ [cytosol] + Phosphate [cytosol]

122. Phosphatidate transport via ABC system (n-C18:0, periplasm) (PA180abcpp)
   ATP C10H12N5O13P3 [cytosol] + H2O [cytosol] + 1,2-dioctadecanoyl-sn-glycerol 3-phosphate [cytosol] → ADP C10H12N5O10P2 [cytosol] + H+ [cytosol] + 1,2-dioctadecanoyl-sn-glycerol 3-phosphate [periplasm] + Phosphate [cytosol]

123. Phosphatidate transport via ABC system (n-C18:1, periplasm) (PA181abcpp)
   ATP C10H12N5O13P3 [cytosol] + H2O [cytosol] + 1,2-dioctadec-11-enoyl-sn-glycerol 3-phosphate [cytosol] → ADP C10H12N5O10P2 [cytosol] + H+ [cytosol] + 1,2-dioctadec-11-enoyl-sn-glycerol 3-phosphate [periplasm] + Phosphate [cytosol]

124. Phosphatidylethanolamine transport via ABC system (n-C12:0, periplasm) (PE120abcpp)
   ATP C10H12N5O13P3 [cytosol] + H2O [cytosol] + Phosphatidylethanolamine (didodecanoyl, n-C12:0) [cytosol] → ADP C10H12N5O10P2 [cytosol] + H+ [cytosol] + Phosphate [cytosol] + Phosphatidylethanolamine (didodecanoyl, n-C12:0) [periplasm]

125. Phosphatidylethanolamine transport via ABC system (n-C16:0, periplasm) (PE160abcpp)
   ATP C10H12N5O13P3 [cytosol] + H2O [cytosol] + Phosphatidylethanolamine (dihexadecanoyl, n-C16:0) [cytosol] → ADP C10H12N5O10P2 [cytosol] + H+ [cytosol] + Phosphate [cytosol] + Phosphatidylethanolamine (dihexadecanoyl, n-C16:0) [periplasm]

126. Phosphatidylethanolamine transport via ABC system (n-C18:0, periplasm) (PE180abcpp)
   ATP C10H12N5O13P3 [cytosol] + H2O [cytosol] + Phosphatidylethanolamine (dioctadecanoyl, n-C18:0) [cytosol] → Phosphatidylethanolamine (dioctadecanoyl, n-C18:0) [periplasm] + ADP C10H12N5O10P2 [cytosol] + H+ [cytosol] + Phosphate [cytosol]

127. Phosphatidylglycerol transport via ABC system (n-C12:0, periplasm) (PG120abcpp)
   ATP C10H12N5O13P3 [cytosol] + H2O [cytosol] + Phosphatidylglycerol (didodecanoyl, n-C12:0) [cytosol] → ADP C10H12N5O10P2 [cytosol] + H+ [cytosol] + Phosphatidylglycerol (didodecanoyl, n-C12:0) [periplasm] + Phosphate [cytosol]

128. Phosphatidylglycerol transport via ABC system (n-C14:0, periplasm) (PG140abcpp)
   ATP C10H12N5O13P3 [cytosol] + H2O [cytosol] + Phosphatidylglycerol (ditetradecanoyl, n-C14:0) [cytosol] → Phosphatidylglycerol (ditetradecanoyl, n-C14:0) [periplasm] + ADP C10H12N5O10P2 [cytosol] + H+ [cytosol] + Phosphate [cytosol]

129. Phosphatidylglycerol transport via ABC system (n-C14:1, periplasm) (PG141abcpp)
   ATP C10H12N5O13P3 [cytosol] + H2O [cytosol] + Phosphatidylglycerol (ditetradec-7-enoyl, n-C14:1) [cytosol] → ADP C10H12N5O10P2 [cytosol] + Phosphatidylglycerol (ditetradec-7-enoyl, n-C14:1) [periplasm] + H+ [cytosol] + Phosphate [cytosol]

130. Phosphatidylglycerol transport via ABC system (n-C16:0, periplasm) (PG160abcpp)
   ATP C10H12N5O13P3 [cytosol] + H2O [cytosol] + Phosphatidylglycerol (dihexadecanoyl, n-C16:0) [cytosol] → ADP C10H12N5O10P2 [cytosol] + H+ [cytosol] + Phosphate [cytosol] + Phosphatidylglycerol (dihexadecanoyl, n-C16:0) [periplasm]

131. Phosphatidylglycerol transport via ABC system (n-C16:1, periplasm) (PG161abcpp)
   ATP C10H12N5O13P3 [cytosol] + H2O [cytosol] + Phosphatidylglycerol (dihexadec-9-enoyl, n-C16:1) [cytosol] → Phosphatidylglycerol (dihexadec-9-enoyl, n-C16:1) [periplasm] + ADP C10H12N5O10P2 [cytosol] + H+ [cytosol] + Phosphate [cytosol]

132. Phosphatidylglycerol transport via ABC system (n-C18:0, periplasm) (PG180abcpp)
   ATP C10H12N5O13P3 [cytosol] + H2O [cytosol] + Phosphatidylglycerol (dioctadecanoyl, n-C18:0) [cytosol] → ADP C10H12N5O10P2 [cytosol] + H+ [cytosol] + Phosphatidylglycerol (dioctadecanoyl, n-C18:0) [periplasm] + Phosphate [cytosol]

133. Phosphatidylglycerol transport via ABC system (n-C18:1, periplasm) (PG181abcpp)
   ATP C10H12N5O13P3 [cytosol] + H2O [cytosol] + Phosphatidylglycerol (dioctadec-11-enoyl, n-C18:1) [cytosol] → ADP C10H12N5O10P2 [cytosol] + Phosphatidylglycerol (dioctadec-11-enoyl, n-C18:1) [periplasm] + H+ [cytosol] + Phosphate [cytosol]

134. Phosphatidylglycerophosphate transport via ABC system (n-C12:0, periplasm) (PGP120abcpp)
   ATP C10H12N5O13P3 [cytosol] + H2O [cytosol] + Phosphatidylglycerophosphate (didodecanoyl, n-C12:0) [cytosol] → Phosphatidylglycerophosphate (didodecanoyl, n-C12:0) [periplasm] + ADP C10H12N5O10P2 [cytosol] + H+ [cytosol] + Phosphate [cytosol]

135. Phosphatidylglycerophosphate transport via ABC system (n-C16:1, periplasm) (PGP161abcpp)
   ATP C10H12N5O13P3 [cytosol] + H2O [cytosol] + Phosphatidylglycerophosphate (dihexadec-9-enoyl, n-C16:1) [cytosol] → ADP C10H12N5O10P2 [cytosol] + H+ [cytosol] + Phosphatidylglycerophosphate (dihexadec-9-enoyl, n-C16:1) [periplasm] + Phosphate [cytosol]

136. Phosphatidylglycerophosphate transport via ABC system (n-C18:0, periplasm) (PGP180abcpp)
   ATP C10H12N5O13P3 [cytosol] + H2O [cytosol] + Phosphatidylglycerophosphate (dioctadecanoyl, n-C18:0) [cytosol] → ADP C10H12N5O10P2 [cytosol] + Phosphatidylglycerophosphate (dioctadecanoyl, n-C18:0) [periplasm] + H+ [cytosol] + Phosphate [cytosol]

137. Protoheme transport via ABC system (periplasm) (PHEMEabcpp), EC 3.6.3.41
   ATP C10H12N5O13P3 [cytosol] + H2O [cytosol] + Protoheme C34H30FeN4O4 [cytosol] → ADP C10H12N5O10P2 [cytosol] + H+ [cytosol] + Protoheme C34H30FeN4O4 [periplasm] + Phosphate [cytosol]

138. Pantothenate sodium symporter (periplasm) (PNTOt4pp)
   Sodium [periplasm] + (R)-Pantothenate [periplasm] → Sodium [cytosol] + (R)-Pantothenate [cytosol]

139. Propanal transport via channel (periplasm) (PPALtpp)
   Propanal [cytosol] ⇌ Propanal [periplasm]

140. Na+/Propionate symporter (periplasm) (PPAt4pp)
   Sodium [periplasm] + Propionate (n-C3:0) [periplasm] → Sodium [cytosol] + Propionate (n-C3:0) [cytosol]

141. L-proline transport via ABC system (periplasm) (PROabcpp)
   ATP C10H12N5O13P3 [cytosol] + H2O [cytosol] + pro-L [periplasm] → ADP C10H12N5O10P2 [cytosol] + pro-L [cytosol] + H+ [cytosol] + Phosphate [cytosol]

142. Na+/Proline-L symporter (periplasm) (PROt4pp)
   Sodium [periplasm] + pro-L [periplasm] → pro-L [cytosol] + Sodium [cytosol]

143. Psicoselysine transport via proton symport (periplasm) (PSCLYSt2pp)
   H+ [periplasm] + Psicoselysine [periplasm] → Psicoselysine [cytosol] + H+ [cytosol]

144. Putrescine transport via ABC system (periplasm) (PTRCabcpp), EC 3.6.3.31
   ATP C10H12N5O13P3 [cytosol] + H2O [cytosol] + Putrescine [periplasm] → Putrescine [cytosol] + ADP C10H12N5O10P2 [cytosol] + H+ [cytosol] + Phosphate [cytosol]

145. Putrescine/ornithine antiporter (periplasm) (PTRCORNt7pp)
   Ornithine [cytosol] + Putrescine [periplasm] ⇌ Putrescine [cytosol] + Ornithine [periplasm]

146. Ornithine transport via ABC system (periplasm) (ORNabcpp), EC 3.6.3.21
   ATP C10H12N5O13P3 [cytosol] + H2O [cytosol] + Ornithine [periplasm] → ADP C10H12N5O10P2 [cytosol] + H+ [cytosol] + Phosphate [cytosol] + Ornithine [cytosol]

147. Pyridoxamine import (PYDAMtpp)
   Pyridoxamine [periplasm] → Pyridoxamine [cytosol]

148. Quinate transport (periplasm) (QUIN2tpp)
   Quinate [periplasm] ⇌ Quinate [cytosol]

149. L-rhamnose transport via proton symport (periplasm) (RMNtpp)
   H+ [periplasm] + L-Rhamnose [periplasm] → H+ [cytosol] + L-Rhamnose [cytosol]

150. D-sorbitol transport via PEP:Pyr PTS (periplasm) (SBTptspp)
   Phosphoenolpyruvate [cytosol] + sbt-D [periplasm] → D-Sorbitol 6-phosphate [cytosol] + Pyruvate [cytosol]

151. L-serine reversible transport via proton symport (periplasm) (SERt2rpp)
   H+ [periplasm] + ser-L [periplasm] ⇌ H+ [cytosol] + ser-L [cytosol]

152. Shikimate transport in via proton symport (periplasm) (SKMt2pp)
   H+ [periplasm] + Shikimate [periplasm] → Shikimate [cytosol] + H+ [cytosol]

153. Sucrose transport via PEP:Pyr  (periplasm) (SUCptspp)
   Phosphoenolpyruvate [cytosol] + Sucrose C12H22O11 [periplasm] → Pyruvate [cytosol] + Sucrose 6-phosphate [cytosol]

154. Sulfoacetate transport via ABC system (periplasm) (SULFACabcpp)
   ATP C10H12N5O13P3 [cytosol] + H2O [cytosol] + Sulfoacetate [periplasm] → ADP C10H12N5O10P2 [cytosol] + H+ [cytosol] + Phosphate [cytosol] + Sulfoacetate [cytosol]

155. Thiol:disulfide reductase (DsbC) (TDSR1)
   Fused thiol:disulfide interchange protein (reduced) [cytosol] + Protein disulfide isomerase II (oxidized) [periplasm] → Protein disulfide isomerase II (reduced) [periplasm] + Fused thiol:disulfide interchange protein (oxidized) [cytosol]

156. Thiol:disulfide reductase (DsbG) (TDSR2)
   Fused thiol:disulfide interchange protein (reduced) [cytosol] + Periplasmic disulfide isomerase/thiol-disulphide oxidase (oxidized) [periplasm] → Fused thiol:disulfide interchange protein (oxidized) [cytosol] + Periplasmic disulfide isomerase/thiol-disulphide oxidase (reduced) [periplasm]

157. Thymine transport out via proton antiport (periplasm) (THYMt3pp)
   Thymine C5H6N2O2 [cytosol] + H+ [periplasm] → Thymine C5H6N2O2 [periplasm] + H+ [cytosol]

158. Trehalose transport via PEP:Pyr PTS (periplasm) (TREptspp), EC 2.7.1.69
   Phosphoenolpyruvate [cytosol] + Trehalose [periplasm] → Alpha,alpha'-Trehalose 6-phosphate [cytosol] + Pyruvate [cytosol]

159. L-tryptophan reversible transport via proton symport (periplasm) (TRPt2rpp)
   H+ [periplasm] + trp-L [periplasm] ⇌ trp-L [cytosol] + H+ [cytosol]

160. Uracil transport in via proton symport (periplasm) (URAt2pp)
   H+ [periplasm] + Uracil [periplasm] → H+ [cytosol] + Uracil [cytosol]

161. Urea transport via facilitate diffusion (periplasm) (UREAtpp)
   Urea CH4N2O [periplasm] ⇌ Urea CH4N2O [cytosol]

162. Uridine transport in via proton symport (periplasm) (URIt2pp)
   H+ [periplasm] + Uridine [periplasm] → H+ [cytosol] + Uridine [cytosol]

163. L-valine transport via ABC system (periplasm) (VALabcpp)
   ATP C10H12N5O13P3 [cytosol] + H2O [cytosol] + val-L [periplasm] → ADP C10H12N5O10P2 [cytosol] + H+ [cytosol] + val-L [cytosol] + Phosphate [cytosol]

164. Xanthine reversible transport (periplasm) (XANtpp)
   Xanthine [periplasm] ⇌ Xanthine [cytosol]

165. Xanthosine transport via proton symport (periplasm) (XTSNt2rpp)
   H+ [periplasm] + Xanthosine [periplasm] ⇌ H+ [cytosol] + Xanthosine [cytosol]

166. L-xylulose transport in via proton symport (periplasm) (XYLUt2pp)
   H+ [periplasm] + xylu-L [periplasm] → H+ [cytosol] + xylu-L [cytosol]

167. L-arabinose transport via ABC system (periplasm) (ARBabcpp), EC 3.6.3.17
   ATP C10H12N5O13P3 [cytosol] + H2O [cytosol] + arab-L [periplasm] → ADP C10H12N5O10P2 [cytosol] + H+ [cytosol] + Phosphate [cytosol] + arab-L [cytosol]

168. L-arabinose transport via proton symport (periplasm) (ARBt2rpp)
   arab-L [periplasm] + H+ [periplasm] ⇌ H+ [cytosol] + arab-L [cytosol]

169. L-arabinose transport via proton antiport (periplasm) (ARBt3ipp)
   arab-L [cytosol] + H+ [periplasm] → arab-L [periplasm] + H+ [cytosol]

170. Lysine/Cadaverine antiporter (periplasm) (CADVtpp)
   1,5-Diaminopentane [cytosol] + H+ [periplasm] + lys-L [periplasm] → H+ [cytosol] + 1,5-Diaminopentane [periplasm] + lys-L [cytosol]

171. L-lysine transport out via proton antiport (cytoplasm to periplasm) (LYSt3pp)
   lys-L [cytosol] + H+ [periplasm] → H+ [cytosol] + lys-L [periplasm]

172. L-lysine transport via ABC system (periplasm) (LYSabcpp), EC 3.6.3.21
   ATP C10H12N5O13P3 [cytosol] + H2O [cytosol] + lys-L [periplasm] → ADP C10H12N5O10P2 [cytosol] + H+ [cytosol] + Phosphate [cytosol] + lys-L [cytosol]

173. D-carnitine outward transport (H+ antiport) (CRNDt2rpp)
   crn-D [periplasm] + H+ [periplasm] ⇌ H+ [cytosol] + crn-D [cytosol]

174. L-carnitine/D-carnitine antiporter (periplasm) (CRNt8pp)
   crn-D [cytosol] + L-Carnitine [periplasm] → crn-D [periplasm] + L-Carnitine [cytosol]

175. L-cysteine export via ABC system (cytoplasm to periplasm) (CYSabc2pp), EC 3.6.3.21
   ATP C10H12N5O13P3 [cytosol] + cys-L [cytosol] + H2O [cytosol] → ADP C10H12N5O10P2 [cytosol] + cys-L [periplasm] + H+ [cytosol] + Phosphate [cytosol]

176. L-cysteine uptake via ABC system (periplasm) (CYSabcpp), EC 3.6.3.21
   ATP C10H12N5O13P3 [cytosol] + H2O [cytosol] + cys-L [periplasm] → ADP C10H12N5O10P2 [cytosol] + H+ [cytosol] + cys-L [cytosol] + Phosphate [cytosol]

177. Formate transport via proton symport (uptake only, periplasm) (FORt2pp)
   Formate [periplasm] + H+ [periplasm] → H+ [cytosol] + Formate [cytosol]

178. Formate transport via diffusion (cytoplasm to periplasm) (FORtppi)
   Formate [cytosol] → Formate [periplasm]

179. Lactose transport via proton aniport (periplasm) (LCTSt3ipp)
   Lactose C12H22O11 [cytosol] + H+ [periplasm] → H+ [cytosol] + Lactose C12H22O11 [periplasm]

180. Lactose transport via proton symport (periplasm) (LCTStpp)
   H+ [periplasm] + Lactose C12H22O11 [periplasm] ⇌ H+ [cytosol] + Lactose C12H22O11 [cytosol]

181. Malate transport via proton symport (3 H) (periplasm) (MALt2_3pp)
   3 H+ [periplasm] + mal-L [periplasm] → 3 H+ [cytosol] + mal-L [cytosol]

182. L-malate transport out via proton antiport (periplasm) (MALt3pp)
   mal-L [cytosol] + H+ [periplasm] → H+ [cytosol] + mal-L [periplasm]

183. Melibiose transport in via symport (periplasm) (MELIBt2pp)
   H+ [periplasm] + Melibiose C12H22O11 [periplasm] → H+ [cytosol] + Melibiose C12H22O11 [cytosol]

184. Melibiose transport in via antiport (periplasm) (MELIBt3ipp)
   Melibiose C12H22O11 [cytosol] + H+ [periplasm] → H+ [cytosol] + Melibiose C12H22O11 [periplasm]

185. Spermidine transport via ABC system (periplasm) (SPMDabcpp), EC 3.6.3.31
   ATP C10H12N5O13P3 [cytosol] + H2O [cytosol] + Spermidine [periplasm] → ADP C10H12N5O10P2 [cytosol] + H+ [cytosol] + Spermidine [cytosol] + Phosphate [cytosol]

186. Spermidine transport out via proton antiport (periplasm) (SPMDt3pp)
   Spermidine [cytosol] + H+ [periplasm] → Spermidine [periplasm] + H+ [cytosol]

187. Succintate transport via proton symport (3 H) (periplasm) (SUCCt2_3pp)
   3 H+ [periplasm] + Succinate [periplasm] → Succinate [cytosol] + 3 H+ [cytosol]

188. Tartrate/succinate antiporter (periplasm) (TARTRt7pp)
   Succinate [cytosol] + tartr-L [periplasm] ⇌ tartr-L [cytosol] + Succinate [periplasm]

189. L-threonine efflux transport via proton antiport (periplasm) (THRt2pp)
   thr-L [cytosol] + H+ [periplasm] → H+ [cytosol] + thr-L [periplasm]

190. L-threonine reversible transport via proton symport (periplasm) (THRt2rpp)
   H+ [periplasm] + thr-L [periplasm] ⇌ thr-L [cytosol] + H+ [cytosol]